Parabacteroides_sp__ASF519_SEED_model (gregmedlock/bagm): Reactions with no subsystem (part 1 of 3)
Organism: Parabacteroides sp. ASF519
374 reactions and 241 genes.

1. EX_cpd02701_b
   S-Adenosyl-4-methylthio-2-oxobutanoate <->  (cytosol_0)

2. EX_cpd15302_b
   glycogen(n-1) <->  (cytosol_0)

3. EX_cpd11416_b
   Biomass <->  (cytosol_0)

4. EX_cpd00067_b
   H+ <->  (extracellular_0)

5. EX_cpd04097_b
   Pb <->  (extracellular_0)

6. EX_cpd00012_b
   PPi <->  (extracellular_0)

7. EX_cpd00129_b
   L-Proline <->  (extracellular_0)

8. EX_cpd00971_b
   Na+ <->  (extracellular_0)

9. EX_cpd01012_b
   Cd2+ <->  (extracellular_0)

10. EX_cpd00001_b
   H2O <->  (extracellular_0)

11. EX_cpd00058_b
   Cu2+ <->  (extracellular_0)

12. EX_cpd11595_b
   chromate <->  (extracellular_0)

13. EX_cpd00034_b
   Zn2+ <->  (extracellular_0)

14. EX_cpd00154_b
   Xylose <->  (extracellular_0)

15. EX_cpd08306_b
   Butyro-betaine <->  (extracellular_0)

16. EX_cpd00164_b
   Glucuronate <->  (extracellular_0)

17. EX_cpd00309_b
   XAN <->  (extracellular_0)

18. EX_cpd00280_b
   D-Galacturonate <->  (extracellular_0)

19. EX_cpd00254_b
   Mg <->  (extracellular_0)

20. EX_cpd00205_b
   K+ <->  (extracellular_0)

21. EX_cpd00540_b
   BET <->  (extracellular_0)

22. EX_cpd00009_b
   Phosphate <->  (extracellular_0)

23. EX_cpd10516_b
   fe3 <->  (extracellular_0)

24. EX_cpd00030_b
   Mn2+ <->  (extracellular_0)

25. EX_cpd00149_b
   Co2+ <->  (extracellular_0)

26. EX_cpd11597_b
   ARSENOBETAINE <->  (extracellular_0)

27. EX_cpd00099_b
   Cl- <->  (extracellular_0)

28. EX_cpd00531_b
   Hg2+ <->  (extracellular_0)

29. EX_cpd00226_b
   HYXN <->  (extracellular_0)

30. EX_cpd08305_b
   crotonobetaine <->  (extracellular_0)

31. EX_cpd00048_b
   Sulfate <->  (extracellular_0)

32. EX_cpd00007_b
   O2 <->  (extracellular_0)

33. EX_cpd00092_b
   Uracil <->  (extracellular_0)

34. EX_cpd00396_b
   L-Rhamnose <->  (extracellular_0)

35. EX_cpd00039_b
   L-Lysine <->  (extracellular_0)

36. EX_cpd00011_b
   CO2 <->  (extracellular_0)

37. EX_cpd00268_b
   H2S2O3 <->  (extracellular_0)

38. EX_cpd00066_b
   L-Phenylalanine <->  (extracellular_0)

39. EX_cpd00111_b
   Oxidized glutathione <->  (extracellular_0)

40. EX_cpd00264_b
   Spermidine <->  (extracellular_0)

41. EX_cpd11606_b
   Menaquinone 7 <->  (extracellular_0)

42. EX_cpd00063_b
   Ca2+ <->  (extracellular_0)

43. EX_cpd03847_b
   Myristic acid <->  (extracellular_0)

44. EX_cpd00305_b
   Thiamin <->  (extracellular_0)

45. EX_cpd00028_b
   Heme <->  (extracellular_0)

46. EX_cpd00322_b
   L-Isoleucine <->  (extracellular_0)

47. EX_cpd00069_b
   L-Tyrosine <->  (extracellular_0)

48. EX_cpd00136_b
   4-Hydroxybenzoate <->  (extracellular_0)

49. EX_cpd01080_b
   ocdca <->  (extracellular_0)

50. FACOAL160(ISO), EC 6.2.1.3
   ATP + CoA + fa6 -> PPi + AMP + fa6coa  (cytosol_0)
   Genes: fig|1235803.3.peg.4585 or fig|1235803.3.peg.2218 or fig|1235803.3.peg.4358 or fig|1235803.3.peg.890 or fig|1235803.3.peg.2236

51. 14-methyl-pentadecanoyl-ACP:[acyl-carrier-protein] transferase, EC 2.3.1.0
   CoA + 2 H+ + 14-methyl-pentadecanoyl-ACP <-> fa6coa + ACP  (cytosol_0)
   Genes: fig|1235803.3.peg.171

52. Acyl carrier protein acetyltransferase
   CoA + Myristoyl-ACP <-> Myristoyl-CoA + ACP  (cytosol_0)
   Genes: fig|1235803.3.peg.171

53. stearyl-ACP:[acyl-carrier-protein] transferase, EC 2.3.1.3
   CoA + H+ + Octodecanoyl-ACP <-> strcoa + ACP  (cytosol_0)
   Genes: fig|1235803.3.peg.171

54. 13-methyl-tetra-decanoyl-ACP:[acyl-carrier-protein] transferase, EC 2.3.1.0
   CoA + 2 H+ + 13-methyl-tetra-decanoyl-ACP <-> fa3coa + ACP  (cytosol_0)
   Genes: fig|1235803.3.peg.171

55. 2-methylbutanoyl-CoA:[acyl-carrier-protein] transferase, EC 2.3.1.0
   2-Methylbutyryl-CoA + ACP <-> CoA + H+ + 2-methylbutyryl-ACP  (cytosol_0)
   Genes: fig|1235803.3.peg.171

56. 4-methyl-3-oxo-hexanoyl-ACP:malonyl-[acyl-carrier-protein] C-acyltransferase (decarboxylating), EC 2.3.1.0
   Malonyl-acyl-carrierprotein- + 2-methylbutyryl-ACP -> CO2 + ACP + 4-methyl-3-oxo-hexanoyl-ACP  (cytosol_0)
   Genes: fig|1235803.3.peg.2153 and (fig|1235803.3.peg.315 or fig|1235803.3.peg.1185)

57. 2-methylpropionyl-CoA:[acyl-carrier-protein] transferase, EC 2.3.1.0
   Isobutyryl-CoA + ACP <-> CoA + H+ + isobutyryl-ACP  (cytosol_0)
   Genes: fig|1235803.3.peg.171

58. 2-methylpropionyl-ACP:malonyl-[acyl-carrier-protein] C-acyltransferase (decarboxylating), EC 2.3.1.0
   Malonyl-acyl-carrierprotein- + isobutyryl-ACP -> CO2 + ACP + 4-methyl-3-oxo-pentanoyl-ACP  (cytosol_0)
   Genes: (fig|1235803.3.peg.315 or fig|1235803.3.peg.1185) and fig|1235803.3.peg.2153

59. 14-methyl-hexa-decanoyl-ACP:[acyl-carrier-protein] transferase, EC 2.3.1.0
   CoA + 2 H+ + 14-methyl-hexa-decanoyl-ACP <-> fa12coa + ACP  (cytosol_0)
   Genes: fig|1235803.3.peg.171

60. anteisoheptadecanoyl-glycerol-3-phosphate O-acyltransferase, EC 2.3.1.15
   fa12coa + Glycerol-3-phosphate -> CoA + 1-anteisoheptadecanoyl-sn-glycerol 3-phosphate  (cytosol_0)
   Genes: unknown gene

61. anteisoheptadecanoyl-1-acylglycerol-3-phosphate O-acyltransferase, EC 2.3.1.51
   1-anteisoheptadecanoyl-sn-glycerol 3-phosphate + fa12coa -> H+ + 1,2-dianteisoheptadecanoyl-sn-glycerol 3-phosphate + CoA  (cytosol_0)
   Genes: unknown gene

62. anteisoheptadecanoyl-Diacylglycerol kinase, EC 2.7.1.107
   ATP + 1,2-Dianteisoheptadecanoyl-sn-glycerol <-> ADP + 1,2-dianteisoheptadecanoyl-sn-glycerol 3-phosphate  (cytosol_0)
   Genes: fig|1235803.3.peg.605

63. anteisoheptadecanoyl-phosphatidate cytidylyltransferase, EC 2.7.7.41
   CTP + 1,2-dianteisoheptadecanoyl-sn-glycerol 3-phosphate <-> PPi + H+ + CDP-1,2-dianteisoheptadecanoylglycerol  (cytosol_0)
   Genes: fig|1235803.3.peg.3715

64. anteisoheptadecanoyl-CDPdiacylglycerol-serine O-phosphatidyltransferase, EC 2.7.8.8
   L-Serine + CDP-1,2-dianteisoheptadecanoylglycerol -> CMP + 2 H+ + Dianteisoheptadecanoylphosphatidylserine  (cytosol_0)
   Genes: fig|1235803.3.peg.1471

65. anteisoheptadecanoyl-phosphatidylserine decarboxylase, EC 4.1.1.65
   2 H+ + Dianteisoheptadecanoylphosphatidylserine <-> CO2 + Dianteisoheptadecanoylphosphatidylethanolamine  (cytosol_0)
   Genes: fig|1235803.3.peg.1472

66. GramNegativeBiomass auto biomass
   0.00309647 NAD + 0.00309647 FAD + 0.427934 L-Alanine + 0.00309647 S-Adenosyl-L-methionine + 0.135407 GTP + 0.50987 Glycine + 0.00309647 Menaquinone 8 + 0.0792636 L-Histidine + DNA replication + 0.010648 phosphatidylethanolamine dioctadecanoyl + 0.154519 L-Phenylalanine + 0.200831 L-Aspartate + 0.00309647 Putrescine + 0.285438 L-Lysine + 0.010648 Anteisoheptadecanoylcardiolipin (B. subtilis) + 0.0250106 Peptidoglycan polymer (n subunits) + 0.00309647 fe3 + 0.00309647 Calomide + 0.00309647 Spermidine + 0.0841036 CTP + 0.0472019 L-Tryptophan + 0.246697 L-Arginine + 0.00309647 Pyridoxal phosphate + 0.010648 Diisoheptadecanoylphosphatidylglycerol + 0.179456 L-Serine + 0.200831 L-Asparagine + 0.010648 Dianteisoheptadecanoylphosphatidylglycerol + 0.00309647 CoA + 35.5403 H2O + 0.00309647 Siroheme + 0.127801 L-Methionine + 0.211073 L-Threonine + 0.00309647 Mg + 0.00309647 Cu2+ + 0.00309647 Zn2+ + 0.0139069 dCTP + 0.0250106 Bactoprenyl diphosphate + 0.0908319 UTP + 0.0250106 core oligosaccharide lipid A + 0.010648 Dianteisoheptadecanoylphosphatidylethanolamine + 0.00309647 K+ + 0.00309647 Cl- + 0.120677 L-Tyrosine + 40.1102 ATP + 0.0181366 dATP + 0.00309647 ACP + RNA transcription + Protein biosynthesis + 0.00309647 Ubiquinone-8 + 0.00309647 2-Demethylmenaquinone 8 + 0.00309647 GSH + 0.00309647 TPP + 0.00309647 Heme + 0.010648 Diisoheptadecanoylphosphatidylethanolamine + 0.00309647 Fe2+ + 0.00309647 Tetrahydrofolate + 0.219088 L-Glutamate + 0.375389 L-Leucine + 0.0139069 dGTP + 0.00309647 Sulfate + 0.010648 Stearoylcardiolipin (B. subtilis) + 0.184355 L-Proline + 0.0761465 L-Cysteine + 0.010648 Phosphatidylglycerol dioctadecanoyl + 0.00309647 Mn2+ + 0.00309647 10-Formyltetrahydrofolate + 0.00309647 Ca2+ + 0.010648 Isoheptadecanoylcardiolipin (B. subtilis) + 0.00309647 Co2+ + 0.00309647 5-Methyltetrahydrofolate + 0.219088 L-Glutamine + 0.00309647 NADP + 0.241799 L-Isoleucine + 0.352233 L-Valine + 0.00309647 Riboflavin + 0.0181366 TTP -> 0.00309647 apo-ACP + 0.0250106 Peptidoglycan polymer (n-1 subunits) + 0.00309647 Cobinamide + Biomass + 39.9969 Phosphate + 40 H+ + 0.00309647 Dimethylbenzimidazole + 0.484605 PPi + 40 ADP  (cytosol_0)

67. Peptidoglycan subunit synthesis
   Undecaprenyl-diphospho-N-acetylmuramoyl--N-acetylglucosamine-L-ala-D-glu-meso-2-6-diaminopimeloyl-D-ala-D-ala + Peptidoglycan polymer (n-1 subunits) <-> Bactoprenyl diphosphate + Peptidoglycan polymer (n subunits)  (cytosol_0)
   Genes: fig|1235803.3.peg.4223

68. anteisoheptadecanoyl-CDPdiacylglycerol:sn-glycerol-3-phosphate 3-phosphatidyltransferase, EC 2.7.8.5
   CDP-1,2-dianteisoheptadecanoylglycerol + Glycerol-3-phosphate -> CMP + Dianteisoheptadecanoylphosphatidylglycerophosphate  (cytosol_0)
   Genes: unknown gene

69. anteisoheptadecanoyl-Phosphatidylglycerophosphate phosphohydrolase, EC 3.1.3.27
   H2O + Dianteisoheptadecanoylphosphatidylglycerophosphate -> Phosphate + H+ + Dianteisoheptadecanoylphosphatidylglycerol  (cytosol_0)
   Genes: unknown gene

70. anteisoheptadecanoyl-cardiolipin synthase
   2 Dianteisoheptadecanoylphosphatidylglycerol -> Glycerol + Anteisoheptadecanoylcardiolipin (B. subtilis)  (cytosol_0)
   Genes: unknown gene

71. Glycerophosphodiester phosphodiesterase (Glycerophosphoglycerol), EC 3.1.4.46
   H2O + Glycerophosphoglycerol <-> H+ + Glycerol-3-phosphate + Glycerol  (cytosol_0)
   Genes: fig|1235803.3.peg.1270

72. Lysophospholipase L2 (2-acylglycerophosphotidate, n-C12:0), EC 3.1.1.5
   H2O + 2-dodecanoyl-sn-glycerol 3-phosphate <-> 2 H+ + Glycerol-3-phosphate + ddca  (cytosol_0)
   Genes: fig|1235803.3.peg.912

73. Lysophospholipase L1 (2-acylglycerophosphotidate, n-C12:0) (periplasm), EC 3.1.1.5
   H2O + 1-dodecanoyl-sn-glycerol 3-phosphate <-> H+ + Glycerol-3-phosphate + ddca  (cytosol_0)
   Genes: fig|1235803.3.peg.912

74. Lysophospholipase L2 (2-acylglycerophosphotidate, n-C18:1), EC 3.1.1.5
   H2O + 2-octadec-11-enoyl-sn-glycerol 3-phosphate <-> 2 H+ + Glycerol-3-phosphate + octadecenoate  (cytosol_0)
   Genes: fig|1235803.3.peg.912

75. Lysophospholipase L1 (2-acylglycerophosphotidate, n-C18:1) (periplasm), EC 3.1.1.5
   H2O + 1-octadec-11-enoyl-sn-glycerol 3-phosphate <-> 2 H+ + Glycerol-3-phosphate + octadecenoate  (cytosol_0)
   Genes: fig|1235803.3.peg.912

76. Lysophospholipase L1 (2-acylglycerophosphotidate, n-C16:0) (periplasm), EC 3.1.1.5
   H2O + 1-hexadecanoyl-sn-glycerol 3-phosphate <-> 2 H+ + Glycerol-3-phosphate + Palmitate  (cytosol_0)
   Genes: fig|1235803.3.peg.912

77. Lysophospholipase L2 (2-acylglycerophosphotidate, n-C18:0), EC 3.1.1.5
   H2O + 2-octadecanoyl-sn-glycerol 3-phosphate <-> 2 H+ + Glycerol-3-phosphate + ocdca  (cytosol_0)
   Genes: fig|1235803.3.peg.912

78. Lysophospholipase L1 (2-acylglycerophosphotidate, n-C18:0) (periplasm), EC 3.1.1.5
   H2O + 1-octadecanoyl-sn-glycerol 3-phosphate <-> H+ + Glycerol-3-phosphate + ocdca  (cytosol_0)
   Genes: fig|1235803.3.peg.912

79. Lysophospholipase L2 (2-acylglycerophosphotidate, n-C16:1), EC 3.1.1.5
   H2O + 2-hexadec-9-enoyl-sn-glycerol 3-phosphate <-> 2 H+ + Glycerol-3-phosphate + hexadecenoate  (cytosol_0)
   Genes: fig|1235803.3.peg.912

80. Lysophospholipase L2 (2-acylglycerophosphotidate, n-C16:0), EC 3.1.1.5
   H2O + 2-hexadecanoyl-sn-glycerol 3-phosphate <-> 2 H+ + Glycerol-3-phosphate + Palmitate  (cytosol_0)
   Genes: fig|1235803.3.peg.912

81. Lysophospholipase L2 (2-acylglycerophosphotidate, n-C14:0), EC 3.1.1.5
   H2O + 2-tetradecanoyl-sn-glycerol 3-phosphate <-> 2 H+ + Glycerol-3-phosphate + Myristic acid  (cytosol_0)
   Genes: fig|1235803.3.peg.912

82. Lysophospholipase L1 (2-acylglycerophosphotidate, n-C16:1) (periplasm), EC 3.1.1.5
   H2O + 1-hexadec-9-enoyl-sn-glycerol 3-phosphate <-> 2 H+ + Glycerol-3-phosphate + hexadecenoate  (cytosol_0)
   Genes: fig|1235803.3.peg.912

83. Lysophospholipase L1 (2-acylglycerophosphotidate, n-C14:0) (periplasm), EC 3.1.1.5
   H2O + 1-tetradecanoyl-sn-glycerol 3-phosphate <-> H+ + Glycerol-3-phosphate + Myristic acid  (cytosol_0)
   Genes: fig|1235803.3.peg.912

84. isoheptadecanoyl-CDPdiacylglycerol:sn-glycerol-3-phosphate 3-phosphatidyltransferase, EC 2.7.8.5
   CDP-1,2-diisoheptadecanoylglycerol + Glycerol-3-phosphate -> CMP + Diisoheptadecanoylphosphatidylglycerophosphate  (cytosol_0)
   Genes: unknown gene

85. isoheptadecanoyl-Phosphatidylglycerophosphate phosphohydrolase, EC 3.1.3.27
   Diisoheptadecanoylphosphatidylglycerophosphate + H2O -> H+ + Phosphate + Diisoheptadecanoylphosphatidylglycerol  (cytosol_0)
   Genes: unknown gene

86. isoheptadecanoyl-cardiolipin synthase
   2 Diisoheptadecanoylphosphatidylglycerol -> Isoheptadecanoylcardiolipin (B. subtilis) + Glycerol  (cytosol_0)
   Genes: unknown gene

87. isoheptadecanoyl-glycerol-3-phosphate O-acyltransferase, EC 2.3.1.15
   Glycerol-3-phosphate + fa11coa -> 1-isoheptadecanoyl-sn-glycerol 3-phosphate + CoA  (cytosol_0)
   Genes: unknown gene

88. isoheptadecanoyl-1-acylglycerol-3-phosphate O-acyltransferase, EC 2.3.1.51
   fa11coa + 1-isoheptadecanoyl-sn-glycerol 3-phosphate -> 1,2-diisoheptadecanoyl-sn-glycerol 3-phosphate + H+ + CoA  (cytosol_0)
   Genes: unknown gene

89. isoheptadecanoyl-Diacylglycerol kinase, EC 2.7.1.107
   ATP + 1,2-Diisoheptadecanoyl-sn-glycerol <-> ADP + 1,2-diisoheptadecanoyl-sn-glycerol 3-phosphate  (cytosol_0)
   Genes: fig|1235803.3.peg.605

90. isoheptadecanoyl-phosphatidate cytidylyltransferase, EC 2.7.7.41
   CTP + 1,2-diisoheptadecanoyl-sn-glycerol 3-phosphate <-> PPi + H+ + CDP-1,2-diisoheptadecanoylglycerol  (cytosol_0)
   Genes: fig|1235803.3.peg.3715

91. isoheptadecanoyl-CDPdiacylglycerol-serine O-phosphatidyltransferase, EC 2.7.8.8
   L-Serine + CDP-1,2-diisoheptadecanoylglycerol -> CMP + 2 H+ + Diisoheptadecanoylphosphatidylserine  (cytosol_0)
   Genes: fig|1235803.3.peg.1471

92. isoheptadecanoyl-phosphatidylserine decarboxylase, EC 4.1.1.65
   2 H+ + Diisoheptadecanoylphosphatidylserine <-> CO2 + Diisoheptadecanoylphosphatidylethanolamine  (cytosol_0)
   Genes: fig|1235803.3.peg.1472

93. Lysophospholipase L2 (2-acylglycerophosphoethanolamine, n-C14:0), EC 3.1.1.5
   H2O + 2-Acyl-sn-glycero-3-phosphoethanolamine tetradecanoyl <-> H+ + Glycerophosphoethanolamine + Myristic acid  (cytosol_0)
   Genes: fig|1235803.3.peg.912

94. Lysophospholipase L1 (2-acylglycerophosphoethanolamine, n-C16:1) (periplasm), EC 3.1.1.5
   H2O + 1-Acyl-sn-glycero-3-phosphoethanolamine hexadec-9-enoyl <-> H+ + Glycerophosphoethanolamine + hexadecenoate  (cytosol_0)
   Genes: fig|1235803.3.peg.912

95. Lysophospholipase L2 (2-acylglycerophosphoethanolamine, n-C12:0), EC 3.1.1.5
   H2O + 2-Acyl-sn-glycero-3-phosphoethanolamine dodecanoyl <-> H+ + Glycerophosphoethanolamine + ddca  (cytosol_0)
   Genes: fig|1235803.3.peg.912

96. Lysophospholipase L1 (2-acylglycerophosphoethanolamine, n-C18:1) (periplasm), EC 3.1.1.5
   H2O + L-2-Lysophosphatidylethanolamine <-> H+ + Glycerophosphoethanolamine + octadecenoate  (cytosol_0)
   Genes: fig|1235803.3.peg.912

97. Lysophospholipase L2 (2-acylglycerophosphoethanolamine, n-C16:0), EC 3.1.1.5
   H2O + 2-Acyl-sn-glycero-3-phosphoethanolamine (n-C16:0) <-> H+ + Palmitate + Glycerophosphoethanolamine  (cytosol_0)
   Genes: fig|1235803.3.peg.912

98. Lysophospholipase L1 (2-acylglycerophosphoglycerol, n-C16:0) (periplasm), EC 3.1.1.5
   H2O + 1-Acyl-sn-glycero-3-phosphoglycerol hexadecanoyl <-> H+ + Palmitate + Glycerophosphoglycerol  (cytosol_0)
   Genes: fig|1235803.3.peg.912

99. Lysophospholipase L2 (2-acylglycerophosphoglycerol, n-C16:0), EC 3.1.1.5
   H2O + 2-Acyl-sn-glycero-3-phosphoglycerol hexadecanoyl <-> H+ + Palmitate + Glycerophosphoglycerol  (cytosol_0)
   Genes: fig|1235803.3.peg.912

100. Lysophospholipase L1 (2-acylglycerophosphoethanolamine, n-C16:0) (periplasm), EC 3.1.1.5
   H2O + 1-Acyl-sn-glycero-3-phosphoethanolamine hexadecanoyl <-> H+ + Palmitate + Glycerophosphoethanolamine  (cytosol_0)
   Genes: fig|1235803.3.peg.912

101. Lysophospholipase L2 (2-acylglycerophosphoethanolamine, n-C18:1), EC 3.1.1.5
   H2O + 2-Acyl-sn-glycero-3-phosphoethanolamine octadec-11-enoyl <-> H+ + Glycerophosphoethanolamine + octadecenoate  (cytosol_0)
   Genes: fig|1235803.3.peg.912

102. Lysophospholipase L2 (2-acylglycerophosphoethanolamine, n-C18:0), EC 3.1.1.5
   H2O + 2-Acyl-sn-glycero-3-phosphoethanolamine (n-C18:0) <-> H+ + Glycerophosphoethanolamine + ocdca  (cytosol_0)
   Genes: fig|1235803.3.peg.912

103. Lysophospholipase L1 (2-acylglycerophosphoethanolamine, n-C14:0) (periplasm), EC 3.1.1.5
   H2O + 1-Acyl-sn-glycero-3-phosphoethanolamine tetradecanoyl <-> H+ + Glycerophosphoethanolamine + Myristic acid  (cytosol_0)
   Genes: fig|1235803.3.peg.912

104. Lysophospholipase L1 (2-acylglycerophosphoethanolamine, n-C12:0) (periplasm), EC 3.1.1.5
   H2O + 1-Acyl-sn-glycero-3-phosphoethanolamine dodecanoyl <-> H+ + Glycerophosphoethanolamine + ddca  (cytosol_0)
   Genes: fig|1235803.3.peg.912

105. Lysophospholipase L1 (2-acylglycerophosphoethanolamine, n-C14:1) (periplasm), EC 3.1.1.5
   H2O + 1-Acyl-sn-glycero-3-phosphoethanolamine tetradec-7-enoyl <-> H+ + Glycerophosphoethanolamine + tetradecenoate  (cytosol_0)
   Genes: fig|1235803.3.peg.912

106. Lysophospholipase L2 (2-acylglycerophosphoethanolamine, n-C16:1), EC 3.1.1.5
   H2O + 2-Acyl-sn-glycero-3-phosphoethanolamine hexadec-9-enoyl <-> H+ + Glycerophosphoethanolamine + hexadecenoate  (cytosol_0)
   Genes: fig|1235803.3.peg.912

107. Lysophospholipase L1 (2-acylglycerophosphoglycerol, n-C16:1) (periplasm), EC 3.1.1.5
   H2O + 1-Acyl-sn-glycero-3-phosphoglycerol hexadec-9-enoyl <-> H+ + Glycerophosphoglycerol + hexadecenoate  (cytosol_0)
   Genes: fig|1235803.3.peg.912

108. Lysophospholipase L2 (2-acylglycerophosphoglycerol, n-C12:0), EC 3.1.1.5
   H2O + 2-Acyl-sn-glycero-3-phosphoglycerol dodecanoyl <-> H+ + ddca + Glycerophosphoglycerol  (cytosol_0)
   Genes: fig|1235803.3.peg.912

109. Lysophospholipase L1 (2-acylglycerophosphoglycerol, n-C12:0) (periplasm), EC 3.1.1.5
   H2O + 1-Acyl-sn-glycero-3-phosphoglycerol dodecanoyl <-> H+ + ddca + Glycerophosphoglycerol  (cytosol_0)
   Genes: fig|1235803.3.peg.912

110. Lysophospholipase L1 (2-acylglycerophosphoglycerol, n-C18:0) (periplasm), EC 3.1.1.5
   H2O + 1-Acyl-sn-glycero-3-phosphoglycerol octadecanoyl <-> H+ + ocdca + Glycerophosphoglycerol  (cytosol_0)
   Genes: fig|1235803.3.peg.912

111. Lysophospholipase L2 (2-acylglycerophosphoglycerol, n-C18:0), EC 3.1.1.5
   H2O + 2-Acyl-sn-glycero-3-phosphoglycerol octadecanoyl <-> H+ + ocdca + Glycerophosphoglycerol  (cytosol_0)
   Genes: fig|1235803.3.peg.912

112. Phospholipase A2 (phosphatidylglycerol, n-C18:0) (periplasm), EC 3.1.1.4
   1-Acyl-sn-glycero-3-phosphoglycerol octadecanoyl + ocdca + H+ -> H2O + Phosphatidylglycerol dioctadecanoyl  (cytosol_0)
   Genes: unknown gene

113. stearoyl-cardiolipin synthase
   2 Phosphatidylglycerol dioctadecanoyl -> Glycerol + Stearoylcardiolipin (B. subtilis)  (cytosol_0)
   Genes: unknown gene

114. Phospholipase A1 (phosphatidate, n-C18:0) (periplasm), EC 3.1.1.32
   ocdca + H+ + 2-octadecanoyl-sn-glycerol 3-phosphate -> H2O + 1,2-dioctadecanoyl-sn-glycerol 3-phosphate  (cytosol_0)
   Genes: unknown gene

115. CDP-diacylglycerol synthetase (n-C18:0), EC 2.7.7.41
   CTP + 1,2-dioctadecanoyl-sn-glycerol 3-phosphate <-> PPi + H+ + CDP-1,2-dioctadecanoylglycerol  (cytosol_0)
   Genes: fig|1235803.3.peg.3715

116. Phosphatidylserine syntase (n-C18:0), EC 2.7.8.8
   L-Serine + CDP-1,2-dioctadecanoylglycerol -> CMP + 2 H+ + phosphatidylserine dioctadecanoyl  (cytosol_0)
   Genes: fig|1235803.3.peg.1471

117. Phosphatidylserine decarboxylase (n-C18:0), EC 4.1.1.65
   2 H+ + phosphatidylserine dioctadecanoyl <-> CO2 + phosphatidylethanolamine dioctadecanoyl  (cytosol_0)
   Genes: fig|1235803.3.peg.1472

118. diacylglycerol kinase (n-C18:0), EC 2.7.1.107
   ATP + 1,2-Diacyl-sn-glycerol dioctadecanoyl <-> ADP + 1,2-dioctadecanoyl-sn-glycerol 3-phosphate  (cytosol_0)
   Genes: fig|1235803.3.peg.605

119. Lysophospholipase L1 (2-acylglycerophosphoglycerol, n-C14:1) (periplasm), EC 3.1.1.5
   H2O + 1-Acyl-sn-glycero-3-phosphoglycerol tetradec-7-enoyl <-> H+ + Glycerophosphoglycerol + tetradecenoate  (cytosol_0)
   Genes: fig|1235803.3.peg.912

120. Lysophospholipase L2 (2-acylglycerophosphoglycerol, n-C14:0), EC 3.1.1.5
   H2O + 2-Acyl-sn-glycero-3-phosphoglycerol tetradecanoyl <-> H+ + Glycerophosphoglycerol + Myristic acid  (cytosol_0)
   Genes: fig|1235803.3.peg.912

121. Lysophospholipase L2 (2-acylglycerophosphoglycerol, n-C18:1), EC 3.1.1.5
   H2O + 2-Acyl-sn-glycero-3-phosphoglycerol octadec-11-enoyl <-> H+ + Glycerophosphoglycerol + octadecenoate  (cytosol_0)
   Genes: fig|1235803.3.peg.912

122. Lysophospholipase L1 (2-acylglycerophosphoglycerol, n-C14:0) (periplasm), EC 3.1.1.5
   H2O + 1-Acyl-sn-glycero-3-phosphoglycerol tetradecanoyl <-> H+ + Glycerophosphoglycerol + Myristic acid  (cytosol_0)
   Genes: fig|1235803.3.peg.912

123. Lysophospholipase L1 (2-acylglycerophosphoglycerol, n-C18:1) (periplasm), EC 3.1.1.5
   H2O + 1-Acyl-sn-glycero-3-phosphoglycerol octadec-11-enoyl <-> H+ + Glycerophosphoglycerol + octadecenoate  (cytosol_0)
   Genes: fig|1235803.3.peg.912

124. Lysophospholipase L2 (2-acylglycerophosphoglycerol, n-C16:1), EC 3.1.1.5
   H2O + 2-Acyl-sn-glycero-3-phosphoglycerol hexadec-9-enoyl <-> H+ + Glycerophosphoglycerol + hexadecenoate  (cytosol_0)
   Genes: fig|1235803.3.peg.912

125. fatty-acid--CoA ligase (hexadecenoate), peroxisomal
   ATP + CoA + hexadecenoate -> PPi + AMP + Hexadecenoyl-CoA  (cytosol_0)
   Genes: fig|1235803.3.peg.890 or fig|1235803.3.peg.2236 or fig|1235803.3.peg.4358 or fig|1235803.3.peg.2218 or fig|1235803.3.peg.4585

126. fatty-acid--CoA ligase (octadecenoate)
   ATP + CoA + octadecenoate -> PPi + AMP + Octadecenoyl-CoA  (cytosol_0)
   Genes: fig|1235803.3.peg.4585 or fig|1235803.3.peg.4358 or fig|1235803.3.peg.2218 or fig|1235803.3.peg.2236 or fig|1235803.3.peg.890

127. 12-methyl-tetra-decanoyl-ACP:[acyl-carrier-protein] transferase, EC 2.3.1.0
   CoA + 2 H+ + 12-methyl-tetra-decanoyl-ACP <-> fa4coa + ACP  (cytosol_0)
   Genes: fig|1235803.3.peg.171

128. 12-methyl-tridecanoyl-ACP:[acyl-carrier-protein] transferase, EC 2.3.1.0
   CoA + 2 H+ + 12-methyl-tridecanoyl-ACP <-> fa1coa + ACP  (cytosol_0)
   Genes: fig|1235803.3.peg.171

129. 15-methyl-hexa-decanoyl-ACP:[acyl-carrier-protein] transferase, EC 2.3.1.0
   CoA + 2 H+ + 15-methyl-hexa-decanoyl-ACP <-> fa11coa + ACP  (cytosol_0)
   Genes: fig|1235803.3.peg.171

130. 3-methylbutanoyl-CoA:[acyl-carrier-protein] transferase, EC 2.3.1.0
   Isovaleryl-CoA + ACP <-> CoA + H+ + isovaleryl-ACP  (cytosol_0)
   Genes: fig|1235803.3.peg.171

131. 3-methylbutanoyl-ACP:malonyl-[acyl-carrier-protein] C-acyltransferase (decarboxylating), EC 2.3.1.0
   Malonyl-acyl-carrierprotein- + isovaleryl-ACP -> CO2 + ACP + 5-methyl-3-oxo-hexanoyl-ACP  (cytosol_0)
   Genes: fig|1235803.3.peg.2153 and (fig|1235803.3.peg.315 or fig|1235803.3.peg.1185)

132. fatty-acyl-ACP synthase (n-C14:0ACP), mitochondrial
   2 NADP + Myristoyl-ACP + H2O + CO2 + ACP -> Malonyl-acyl-carrierprotein- + 2 H+ + 2 NADPH + Dodecanoyl-ACP  (cytosol_0)
   Genes: unknown gene

133. 7-methyl-octanoyl-ACP:malonyl-[acyl-carrier-protein] C-acyltransferase (decarboxylating), EC 2.3.1.0
   Malonyl-acyl-carrierprotein- + 7-methyl-octanoyl-ACP -> CO2 + ACP + 9-methyl-3-oxo-decanoyl-ACP  (cytosol_0)
   Genes: (fig|1235803.3.peg.315 or fig|1235803.3.peg.1185) and fig|1235803.3.peg.2153

134. 9-methyl-3-oxo-decanoyl-ACP:NADP+ oxidoreductase, EC 1.1.1.0
   9-methyl-3-oxo-decanoyl-ACP + NADPH + H+ -> 9-methyl-3-hydroxy-decanoyl-ACP + NADP  (cytosol_0)
   Genes: unknown gene

135. 9-methyl-3-hydroxy-decanoyl-ACP hydro-lyase, EC 4.2.1.0
   9-methyl-3-hydroxy-decanoyl-ACP -> H2O + 9-methyl-trans-dec-2-enoyl-ACP  (cytosol_0)
   Genes: unknown gene

136. 9-methyl-trans-dec-2-enoyl-ACP:NAD+ oxidoreductase (A-specific), EC 1.3.1.0
   NADH + H+ + 9-methyl-trans-dec-2-enoyl-ACP -> NAD + 9-methyl-decanoyl-ACP  (cytosol_0)
   Genes: fig|1235803.3.peg.1448

137. 9-methyl-decanoyl-ACP:malonyl-[acyl-carrier-protein] C-acyltransferase (decarboxylating), EC 2.3.1.0
   Malonyl-acyl-carrierprotein- + 9-methyl-decanoyl-ACP -> CO2 + ACP + 11-methyl-3-oxo-dodecanoyl-ACP  (cytosol_0)
   Genes: (fig|1235803.3.peg.1185 or fig|1235803.3.peg.315) and fig|1235803.3.peg.2153

138. 11-methyl-3-oxo-dodecanoyl-ACP:NADP+ oxidoreductase, EC 1.1.1.0
   11-methyl-3-oxo-dodecanoyl-ACP + H+ + NADPH -> 11-methyl-3-hydroxy-dodecanoyl-ACP + NADP  (cytosol_0)
   Genes: unknown gene

139. 11-methyl-3-hydroxy-dodecanoyl-ACP hydro-lyase, EC 4.2.1.0
   11-methyl-3-hydroxy-dodecanoyl-ACP -> H2O + 11-methyl-trans-dodec-2-enoyl-ACP  (cytosol_0)
   Genes: unknown gene

140. 11-methyl-trans-dodec-2-enoyl-ACP:NAD+ oxidoreductase (A-specific), EC 1.3.1.0
   NADH + H+ + 11-methyl-trans-dodec-2-enoyl-ACP -> NAD + 11-methyl-dodecanoyl-ACP  (cytosol_0)
   Genes: fig|1235803.3.peg.1448

141. 11-methyl-dodecanoyl-ACP:malonyl-[acyl-carrier-protein] C-acyltransferase (decarboxylating), EC 2.3.1.0
   Malonyl-acyl-carrierprotein- + 11-methyl-dodecanoyl-ACP -> CO2 + ACP + 13-methyl-3-oxo-tetra-decanoyl-ACP  (cytosol_0)
   Genes: fig|1235803.3.peg.2153 and (fig|1235803.3.peg.1185 or fig|1235803.3.peg.315)

142. 13-methyl-3-oxo-tetra-decanoyl-ACP:NADP+ oxidoreductase, EC 1.1.1.0
   NADPH + 13-methyl-3-oxo-tetra-decanoyl-ACP + H+ -> 13-methyl-3-hydroxy-tetra-decanoyl-ACP + NADP  (cytosol_0)
   Genes: unknown gene

143. 13-methyl-3-hydroxy-tetra-decanoyl-ACP hydro-lyase, EC 4.2.1.0
   13-methyl-3-hydroxy-tetra-decanoyl-ACP -> H2O + 13-methyl-trans-tetra-dec-2-enoyl-ACP  (cytosol_0)
   Genes: unknown gene

144. 13-methyl-trans-tetra-dec-2-enoyl-ACP:NAD+ oxidoreductase (A-specific), EC 1.3.1.0
   NADH + H+ + 13-methyl-trans-tetra-dec-2-enoyl-ACP -> NAD + 13-methyl-tetra-decanoyl-ACP  (cytosol_0)
   Genes: fig|1235803.3.peg.1448